One subsystem of Path2Models BMID000000140355, a genome-scale metabolic model of Escherichia coli (strain SMS-3-5 / SECEC): 26 reactions and 31 genes.
The model assigns no subsystems; reactions are grouped by the KEGG pathway of their KEGG reaction, so a group may be only a fragment of its pathway. Arrows are two-way because the pipeline did not curate directions.

1. L-aspartate:oxygen oxidoreductase, EC 1.4.3.16
   H(+) + hydrogen peroxide + Iminoaspartate <=> dioxygen + L-aspartate(1-)  (intracellular)
   Genes: EcSMS35_2728 or MetaCyc_GHHB_2725_MONOMER

2. L-aspartate:NADP+ oxidoreductase (deaminating), EC 1.4.1.21
   H(+) + H(+) + Iminoaspartate + NADPH <=> L-aspartate(1-) + NADP(+)  (intracellular)
   Genes: EcSMS35_2728

3. L-aspartate:NAD+ oxidoreductase (deaminating), EC 1.4.1.21
   H(+) + H(+) + NADH(2-) + Iminoaspartate <=> L-aspartate(1-) + NAD(+)  (intracellular)
   Genes: EcSMS35_2728

4. deamido-NAD+:ammonia ligase (AMP-forming), EC 6.3.1.5, 6.3.5.1
   H(+) + diphosphate(3-) + AMP + NAD(+) <=> NH4(+) + ATP + deamido-NAD(2-)  (intracellular)
   Genes: EcSMS35_1451 or MetaCyc_GHHB_1449_MONOMER

5. Deamino-NAD+ nucleotidohydrolase, EC 3.6.1.22, 3.6.1.9
   H2O + deamido-NAD(2-) <=> 2 H(+) + AMP + nicotinate beta-D-ribonucleotide  (intracellular)
   Genes: EcSMS35_4444

6. Nicotinate-nucleotide:pyrophosphate phosphoribosyltransferase (carboxylating), EC 2.4.2.19
   2 H(+) + 5-phosphoribosyl diphosphate + quinolinate(2-) <=> diphosphate(3-) + CO(2) + nicotinate beta-D-ribonucleotide  (intracellular)
   Genes: EcSMS35_0112 or MetaCyc_GHHB_112_MONOMER

7. Nicotinate D-ribonucleotide phosphohydrolase, EC 3.1.3.5
   nicotinate beta-D-ribonucleotide + H2O <=> beta-D-ribosylnicotinate + phosphate  (intracellular)
   Genes: EcSMS35_0524 or EcSMS35_2446 or EcSMS35_2869 or EcSMS35_4921

8. Nicotinate D-ribonucleoside:orthophosphate ribosyltransferase, EC 2.4.2.1
   H(+) + nicotinate + alpha-D-ribose 1-phosphate(2-) <=> beta-D-ribosylnicotinate + phosphate  (intracellular)
   Genes: EcSMS35_4933

9. ATP:nicotinamide-nucleotide adenylyltransferase, EC 2.7.7.1, 2.7.7.18
   H(+) + nicotinate beta-D-ribonucleotide + ATP <=> diphosphate(3-) + deamido-NAD(2-)  (intracellular)
   Genes: EcSMS35_0659 or MetaCyc_GHHB_657_MONOMER

10. Deamido-NAD+:L-glutamine amido-ligase (AMP-forming), EC 6.3.1.5, 6.3.5.1
   H2O + ATP + deamido-NAD(2-) + L-glutamine zwitterion <=> H(+) + diphosphate(3-) + AMP + NAD(+) + L-glutamate  (intracellular)
   Genes: EcSMS35_1451

11. NAD+ phosphohydrolase, EC 3.6.1.22, 3.6.1.9, 6.5.1.2
   H2O + NAD(+) <=> 2 H(+) + AMP + beta-nicotinamide D-ribonucleotide  (intracellular)
   Genes: EcSMS35_4444 or MetaCyc_GHHB_4437_MONOMER

12. ATP:nicotinamide-nucleotide adenylyltransferase, EC 2.7.7.1, 2.7.7.18
   H(+) + ATP + beta-nicotinamide D-ribonucleotide <=> diphosphate(3-) + NAD(+)  (intracellular)
   Genes: EcSMS35_0659 or MetaCyc_GHHB_4929_MONOMER

13. ATP:NAD+ 2'-phosphotransferase, EC 2.7.1.23
   H(+) + NADP(+) + ADP <=> ATP + NAD(+)  (intracellular)
   Genes: EcSMS35_2767 or EcSMS35_1596 or EcSMS35_1597 or EcSMS35_4408 or MetaCyc_GHHB_2764_MONOMER

14. NADPH:NAD+ oxidoreductase, EC 1.6.1.1, 1.6.1.2
   NADPH + NAD(+) <=> NADH(2-) + NADP(+)  (intracellular)
   Genes: EcSMS35_4408 or EcSMS35_1596 or EcSMS35_1597 or EcSMS35_2767 or MetaCyc_GHHB_1595_MONOMER or MetaCyc_GHHB_1594_MONOMER or MetaCyc_GHHB_4403_MONOMER

15. 6-hydroxy-3-succinoylpyridine hydrolase, EC 1.14.13.163, 3.7.1.-
   2 H(+) + 2 NADH(2-) + dioxygen + 4-(6-hydroxypyridin-3-yl)-4-oxobutanoate <=> 4-oxobutanoate + H2O + 2 NAD(+) + pyridine-2,5-diol  (intracellular)

16. 2,5-dihydroxypyridine:oxygen 5,6-oxidoreductase, EC 1.13.11.9
   H(+) + N-formylmaleamate <=> dioxygen + pyridine-2,5-diol  (intracellular)

17. NADP+ 2'-phosphohydrolase, EC 3.1.3.-
   H2O + NADP(+) <=> NAD(+) + phosphate  (intracellular)

18. Nicotinate D-ribonucleotide:diphosphate phosphoribosyltransferase, EC 2.4.2.11
   H(+) + nicotinate + 5-phosphoribosyl diphosphate <=> diphosphate(3-) + nicotinate beta-D-ribonucleotide  (intracellular)
   Genes: EcSMS35_2189 or MetaCyc_GHHB_2187_MONOMER

19. Nicotinamide ribonucleotide phosphohydrolase, EC 3.1.3.5
   H2O + beta-nicotinamide D-ribonucleotide <=> beta-nicotinamide D-riboside + phosphate  (intracellular)
   Genes: EcSMS35_0524 or EcSMS35_2446 or EcSMS35_2869 or EcSMS35_4921 or MetaCyc_GHHB_4911_MONOMER

20. N-Ribosylnicotinamide:orthophosphate ribosyltransferase, EC 2.4.2.1
   H(+) + nicotinamide + alpha-D-ribose 1-phosphate(2-) <=> beta-nicotinamide D-riboside + phosphate  (intracellular)
   Genes: EcSMS35_4933

21. ATP:N-ribosylnicotinamide 5'-phosphotransferase, EC 2.7.1.22
   H(+) + beta-nicotinamide D-ribonucleotide + ADP <=> beta-nicotinamide D-riboside + ATP  (intracellular)
   Genes: MetaCyc_GHHB_4929_MONOMER

22. Nicotinamide amidohydrolase, EC 3.5.1.19
   H2O + nicotinamide <=> NH4(+) + nicotinate  (intracellular)
   Genes: EcSMS35_1423 or MetaCyc_GHHB_1421_MONOMER

23. maleamate amidohydrolase, EC 3.5.1.107
   H2O + maleamate <=> maleate(2-) + NH4(+)  (intracellular)

24. Maleate cis-trans-isomerase, EC 5.2.1.1
   fumarate(2-) <=> maleate(2-)  (intracellular)

25. glycerone phosphate:iminosuccinate alkyltransferase (cyclizing), EC 2.5.1.72
   Iminoaspartate + glycerone phosphate <=> 2 H2O + quinolinate(2-) + phosphate  (intracellular)
   Genes: EcSMS35_0773 or MetaCyc_GHHB_771_MONOMER

26. N-formylmaleamic acid amidohydrolase, EC 3.5.1.106
   H2O + N-formylmaleamate <=> H(+) + formate + maleamate  (intracellular)

Genes: EcSMS35_4444, EcSMS35_2728, MetaCyc_GHHB_2725_MONOMER, EcSMS35_0773, MetaCyc_GHHB_771_MONOMER, EcSMS35_0112, MetaCyc_GHHB_112_MONOMER, EcSMS35_0524, EcSMS35_2446, EcSMS35_2869, EcSMS35_4921, EcSMS35_4933, EcSMS35_0659, MetaCyc_GHHB_657_MONOMER, EcSMS35_1451, MetaCyc_GHHB_1449_MONOMER, EcSMS35_2189, MetaCyc_GHHB_2187_MONOMER, EcSMS35_1423, MetaCyc_GHHB_1421_MONOMER, MetaCyc_GHHB_4437_MONOMER, MetaCyc_GHHB_4929_MONOMER, MetaCyc_GHHB_4911_MONOMER, EcSMS35_2767, EcSMS35_1596, EcSMS35_1597, EcSMS35_4408, MetaCyc_GHHB_2764_MONOMER, MetaCyc_GHHB_1595_MONOMER, MetaCyc_GHHB_1594_MONOMER, MetaCyc_GHHB_4403_MONOMER

Subsystem: Nicotinate and nicotinamide metabolism